Heme synthesis in Homo sapiens
Subsystem of blankName (saracardoso/Metabolic_Models), a genome-scale metabolic model of Homo sapiens. It holds 4 reactions and 2 genes.

reaction | equation | compartment | EC | gene rule | PMID
MAR01643: Protoporphyrinogen Oxidase, Mitochondrial | 3 O2 + 2 protoporphyrinogen IX -> 6 H2O + 2 protoporphyrin | mitochondria | 1.3.3.4 | PPOX | 8771201
MAR01044: Ferrochelatase, Mitochondrial | Fe2+ + protoporphyrin -> 2 H+ + heme | mitochondria | 4.99.1.1 | FECH | 7983009 Closed in the default model.
MAR11316: Protoporphyrinogen Oxidase (Aerobic) | 1.5 O2 + protoporphyrinogen IX -> 3 H2O + protoporphyrin | cytosol | - | - | 21749716 Closed in the default model.
MAR11406: Ferrochelatase, Cytosol | Fe2+ + protoporphyrin -> 2 H+ + heme | cytosol | - | - | 21749716

Genes: FECH, PPOX